# Streptomycin biosynthesis - Granulibacter bethesdensis CGDNIH2
KEGG pathway gbh00521
Organism: Granulibacter bethesdensis CGDNIH2 (Prokaryotes > Bacteria > Alphaproteobacteria > Granulibacter)
Projected from a reference pathway through KEGG orthologs, so not all of it need apply to this organism.
Class: Metabolism > Biosynthesis of other secondary metabolites

Streptomycin is an aminocyclitol-aminoglycoside antibiotic produced by Streptomyces griseus. Streptomycin consists of aminocyclitol (streptidine), 6-deoxyhexose (streptose), and N-methyl-L-glucosamine moieties, which are formed by independent biosynthetic pathways. All of the moieties are derived from D-glucose. The streptidine moiety is synthesized via myo-inositol, which is then oxidized at C-1 and transaminated to give scyllo-inosamine. After phosphorylation, the compound is transamidinated by arginine. The same procedure is repeated at the C-3 position. The streptose moiety is made from D-glucose via a dTDP-glucose pathway. The exact biosynthetic route for the N-methyl-L-glucosamine moiety is unknown, though the biosynthetic gene cluster have been proposed.

dTDP-L-Rha biosynthesis, Glc-1P => dTDP-L-Rha (module M00793, complete in this genome)
1) D-Glucose 1-phosphate => dTDP-glucose. dTTP + D-Glucose 1-phosphate <=> Diphosphate + dTDP-glucose (R02328, EC 2.7.7.24). Catalysed by glucose-1-phosphate thymidylyltransferase: GbCGDNIH2_0103.
2) dTDP-glucose => dTDP-4-oxo-6-deoxy-D-glucose. dTDP-glucose <=> dTDP-4-oxo-6-deoxy-D-glucose + H2O (R06513, EC 4.2.1.46). Catalysed by dTDP-glucose 4,6-dehydratase: GbCGDNIH2_0102.
3) dTDP-4-oxo-6-deoxy-D-glucose <=> dTDP-4-dehydro-beta-L-rhamnose (R06514, EC 5.1.3.13). Catalysed by dTDP-4-dehydrorhamnose 3,5-epimerase: GbCGDNIH2_0104.
4) dTDP-4-dehydro-beta-L-rhamnose => dTDP-L-rhamnose. dTDP-L-rhamnose + NADP+ <=> dTDP-4-dehydro-beta-L-rhamnose + NADPH + H+ (R02777, EC 1.1.1.133). Catalysed by dTDP-4-dehydrorhamnose reductase: GbCGDNIH2_0105.

Further reactions
- D-Glucose 6-phosphate <=> 1D-myo-Inositol 3-phosphate (R07324, EC 5.5.1.4). Catalysed by myo-inositol-1-phosphate synthase: GbCGDNIH2_0236.
- 1D-myo-Inositol 3-phosphate => myo-Inositol. 1D-myo-Inositol 3-phosphate + H2O <=> myo-Inositol + Orthophosphate (R01187, EC 3.1.3.25). Catalysed by myo-inositol-1(or 4)-monophosphatase: GbCGDNIH2_1084.
- D-Glucose => D-Glucose 6-phosphate. ATP + D-Glucose <=> ADP + D-Glucose 6-phosphate (R00299, EC 2.7.1.2). Catalysed by glucokinase: GbCGDNIH2_0980.

Compounds on the reference map, across all species
D-Glucose; D-Glucose 6-phosphate; D-Glucose 1-phosphate; myo-Inositol; Streptomycin; dTDP-4-dehydro-beta-L-rhamnose; 2,4,6/3,5-Pentahydroxycyclohexanone; dTDP-glucose; Streptidine 6-phosphate; Streptomycin 6-phosphate; 1-Amino-1-deoxy-scyllo-inositol; Dihydrostreptomycin 6-phosphate; 1-Amino-1-deoxy-scyllo-inositol 4-phosphate; 1-Guanidino-1-deoxy-scyllo-inositol 4-phosphate; 1D-1-Guanidino-3-amino-1,3-dideoxy-scyllo-inositol; dTDP-L-rhamnose; dTDP-L-dihydrostreptose; 1D-myo-Inositol 3-phosphate; 1-Guanidino-1-deoxy-scyllo-inositol; 1D-1-Guanidino-1-deoxy-3-dehydro-scyllo-inositol; O-(1->4)-alpha-L-Dihydrostreptosyl-streptidine 6-phosphate; NDP-N-methyl-L-glucosamine; N1-Amidinostreptamine 6-phosphate; dTDP-4-oxo-6-deoxy-D-glucose

Modules complete in this genome
- dTDP-L-Rha biosynthesis, Glc-1P => dTDP-L-Rha (M00793)

Related pathways
- Polyketide sugar unit biosynthesis
